One subsystem of Gut microbiome atlas model msp_0389, a genome-scale metabolic model of Faecalibacterium prausnitzii 4 (metagenomic species pangenome msp_0389): 18 reactions.
The model file names no subsystems; reactions are grouped by the subsystem or pathway that their identifiers have in BiGG, VMH, KEGG or MetaCyc, so a group may be only a fragment of its pathway.

1. L-Tyrosine:tRNA(Tyr) ligase (AMP-forming), EC 6.1.1.1
   ATP + H+ + L-Tyrosine + tRNA(Tyr) → PPi + AMP + L-Tyrosyl-tRNA(Tyr)  (cytosol)

2. L-Alanine:tRNA(Ala) ligase (AMP-forming), EC 6.1.1.7
   ATP + L-Alanine + H+ + tRNA(Ala) → PPi + AMP + L-Alanyl-tRNA  (cytosol)

3. L-Arginine:tRNA(Arg) ligase (AMP-forming), EC 6.1.1.19
   ATP + L-Arginine + H+ + tRNA(Arg) → PPi + AMP + L-Arginyl-tRNA  (cytosol)

4. L-Asparagine:tRNA(Asn) ligase (AMP-forming), EC 6.1.1.22
   ATP + H+ + L-Asparagine + tRNA(Asn) → PPi + AMP + Asn-tRNA(Asn)  (cytosol)

5. L-Cysteine:tRNA(Cys) ligase (AMP-forming), EC 6.1.1.16
   ATP + H+ + L-Cysteine + tRNA(Cys) → PPi + AMP + L-Cysteinyl-tRNA(Cys)  (cytosol)

6. L-Glutamine:tRNA(Gln) ligase (AMP-forming), EC 6.1.1.18
   ATP + L-Glutamine + H+ + tRNA(Gln) → PPi + AMP + Gln-tRNA(Gln)  (cytosol)

7. Glycine:tRNA(Gly) ligase (AMP-forming), EC 6.1.1.14
   ATP + Glycine + H+ + tRNA(Gly) → PPi + AMP + Glycyl-tRNA(Gly)  (cytosol)

8. L-Histidine:tRNA(His) ligase (AMP-forming), EC 6.1.1.21
   ATP + H+ + L-Histidine + tRNA(His) → PPi + AMP + L-Histidyl-tRNA(His)  (cytosol)

9. L-Isoleucine:tRNA(Ile) ligase (AMP-forming), EC 6.1.1.5
   ATP + H+ + L-Isoleucine + tRNA(Ile) → PPi + AMP + L-Isoleucyl-tRNA(Ile)  (cytosol)

10. L-Leucine:tRNA(Leu) ligase (AMP-forming), EC 6.1.1.4
   ATP + H+ + L-Leucine + tRNA(Leu) → PPi + AMP + L-Leucyl-tRNA  (cytosol)

11. L-Methionine:tRNAMet ligase (AMP-forming), EC 6.1.1.10
   ATP + L-Methionine + H+ + tRNA(Met) → PPi + AMP + L-Methionyl-tRNA  (cytosol)

12. L-Phenylalanine:tRNA(Ala) ligase (AMP-forming), EC 6.1.1.20
   ATP + L-Phenylalanine + H+ + tRNA(Phe) → PPi + AMP + L-Phenylalanyl-tRNA(Phe)  (cytosol)

13. L-Proline:tRNA(Pro) ligase (AMP-forming), EC 6.1.1.15
   ATP + H+ + L-Proline + tRNA(Pro) → PPi + AMP + L-Prolyl-tRNA(Pro)  (cytosol)

14. L-Serine:tRNA(Ser) ligase (AMP-forming), EC 6.1.1.11
   ATP + L-Serine + tRNA(Ser) → PPi + AMP + L-Seryl-tRNA(Ser)  (cytosol)

15. L-Threonine:tRNA(Thr) ligase (AMP-forming), EC 6.1.1.3
   ATP + L-Threonine + tRNA(Thr) → PPi + AMP + L-Threonyl-tRNA(Thr)  (cytosol)

16. L-Tryptophan -tRNA(Trp) ligase (AMP-forming), EC 6.1.1.2
   ATP + L-Tryptophan + H+ + tRNA(Trp) → PPi + AMP + L-Tryptophanyl-tRNA(Trp)  (cytosol)

17. L-Valine:tRNAVal ligase (AMP-forming), EC 6.1.1.9
   ATP + H+ + L-Valine + tRNA(Val) → PPi + AMP + L-Valyl-tRNA(Val)  (cytosol)

18. L-Aspartate:tRNA(Asp) ligase (AMP-forming), EC 6.1.1.12, 6.1.1.23
   ATP + L-Aspartate + H+ + tRNA(Asp) → PPi + AMP + L-Aspartyl-tRNA(Asp)  (cytosol)

Subsystem: Aminoacyl-tRNA biosynthesis